Taurine and hypotaurine metabolism in Bordetella bronchiseptica 253
Subsystem of Path2Models BMID000000142788, a genome-scale metabolic model of Bordetella bronchiseptica 253. It holds 8 reactions and 22 genes.
The model assigns no subsystems; reactions are grouped by the KEGG pathway of their KEGG reaction, so a group may be only a fragment of its pathway. Arrows are two-way because the pipeline did not curate directions.

1. L-glutamate:NAD+ oxidoreductase (deaminating) (MNXR32818_i), EC 1.4.1.2, 1.4.1.3, 1.4.1.4
   H2O + NAD(+) + L-glutamate <-> H(+) + NADH(2-) + NH4(+) + 2-oxoglutarate  (intracellular)
   Genes: BN112_0462 or BN112_3887 or BN112_1109 or BN112_2402 or BN112_3589 or BN112_3590 or BN112_3700 or BN112_4794

2. Taurine, 2-oxoglutarate:O2 oxidoreductase (sulfite-forming) (MNXR4987_i), EC 1.14.11.17
   CO(2) + ammonioacetaldehyde + succinate(2-) + HSO(3)(-) <-> 2-oxoglutarate + taurine + dioxygen  (intracellular)
   Genes: BN112_2395 or BN112_3427 or BN112_4755

3. 3-Sulfo-L-alanine carboxy-lyase (taurine-forming) (MNXR3211_i), EC 4.1.1.-, 4.1.1.15, 4.1.1.29
   H(+) + L-cysteate(1-) <-> CO(2) + taurine  (intracellular)
   Genes: BN112_0474

4. 3-Sulfino-L-alanine carboxy-lyase (MNXR215_i), EC 4.1.1.15, 4.1.1.29
   H(+) + 3-sulfino-L-alanine <-> CO(2) + hypotaurine zwitterion  (intracellular)
   Genes: BN112_0474

5. (5-L-glutamyl)-peptide:taurine 5-glutamyltransferase (MNXR59275_i), EC 2.3.2.2
   taurine + (5-L-Glutamyl)-peptide <-> a peptide + 5-Glutamyl-taurine  (intracellular)
   Genes: BN112_0333 or BN112_1858 or BN112_2465 or BN112_4172 or BN112_4192 or BN112_4353 or BN112_4439

6. L-Alanine:NAD+ oxidoreductase (deaminating) (MNXR621_i), EC 1.4.1.1
   H2O + L-alanine zwitterion + NAD(+) <-> H(+) + NADH(2-) + NH4(+) + pyruvate  (intracellular)
   Genes: BN112_3752

7. acetyl-CoA:phosphate acetyltransferase (MNXR4502_i), EC 2.3.1.8
   CoA + acetyl phosphate(2-) <-> acetyl-CoA(4-) + phosphate  (intracellular)
   Genes: BN112_2074

8. ATP:acetate phosphotransferase (MNXR390_i), EC 2.7.2.1, 2.7.2.15
   acetyl phosphate(2-) + ADP <-> acetate + ATP  (intracellular)
   Genes: BN112_2075